120959.22 (emmamglass/ProbioticsAndWomensHealth): Xylene degradation
Organism: Mycobacterium kubicae
8 reactions and 7 genes.
The model file names no subsystems; reactions are grouped by the subsystem or pathway that their identifiers have in BiGG, VMH, KEGG or MetaCyc, so a group may be only a fragment of its pathway.
Identifiers like ppz:H045_07765 are KEGG genes, often of other species, which seem to stand in for this genome's matching genes.

1. 4-Methylcatechol:oxygen 2,3-oxidoreductase(decyclizing) (rxn03607_c), EC 1.13.11.2
   O2 + 4-Methylcatechol → 2-Hydroxy-5-methyl-cis,cis-muconic semialdehyde + H+  (cytosol)
   Genes: ppz:H045_07765 or fam:OYT1_ch0909

2. 2-Hydroxy-5-methyl-cis,cis-muconic-semialdehyde formylhydrolase (rxn04096_c), EC 3.7.1.9
   2-Hydroxy-5-methyl-cis,cis-muconic semialdehyde + H2O → 2-Hydroxy-cis-hex-2,4-dienoate + Formate + H+  (cytosol)
   Genes: fla:SY85_23985 or hch:HCH_03715 or mia:OCU_07410

3. 3-Methylcatechol:oxygen 2,3-oxidoreductase(decyclizing) (rxn02861_c), EC 1.13.11.2
   O2 + 3-Methylcatechol → 2-Hydroxy-6-oxo-hept-2,4-dienoate + H+  (cytosol)
   Genes: ppz:H045_07765 or fam:OYT1_ch0909

4. rxn03603 (rxn03603_c), EC 1.14.12.-
   Toluate + NADPH + O2 + H+ → 4-Methylcyclohexa-3,5-diene-1,2-cis-diol-1-carboxylic acid + NADP  (cytosol)
   Genes: bge:BC1002_5951

5. rxn03728 (rxn03728_c), EC 1.14.12.-
   o-Toluate + NADH + O2 + H+ → 1,2-Dihydroxy-6-methylcyclohexa-3,5-dienecarboxylate + NAD  (cytosol)
   Genes: bge:BC1002_5951

6. benzoate 1,2-dioxygenase (rxn03602_c), EC 1.14.12.-
   NADH + O2 + H+ + Toluate → 4-Methylcyclohexa-3,5-diene-1,2-cis-diol-1-carboxylic acid + NAD  (cytosol)
   Genes: bge:BC1002_5951

7. benzoate 1,2-dioxygenase (rxn03936_c), EC 1.14.12.-
   m-toluate + NADH + O2 + H+ → 1,2-Dihydroxy-3-methylcyclohexa-3,5-dienecarboxylate + NAD  (cytosol)
   Genes: bge:BC1002_5951

8. rxn03562 (rxn03562_c), EC 1.13.11.-
   2,3-Dihydroxy-p-cumate + O2 → 2-Hydroxy-3-carboxy-6-oxo-7-methylocta-2,4-dienoate + H+  (cytosol)
   Genes: nre:BES08_18560

Genes: fla:SY85_23985, hch:HCH_03715, mia:OCU_07410, ppz:H045_07765, fam:OYT1_ch0909, bge:BC1002_5951, nre:BES08_18560